Metabolic pathways - Helicobacter pylori HPAG1 (part 2 of 4)
KEGG pathway hpa01100
Organism: Helicobacter pylori HPAG1 (Prokaryotes > Bacteria > Campylobacterota > Helicobacter)
Projected from a reference pathway through KEGG orthologs, so not all of it need apply to this organism.

[Menaquinone biosynthesis, modified futalosine pathway (module M00931, complete in this genome)]
2) 3-[(1-Carboxyvinyl)oxy]benzoate <=> 6-Amino-6-deoxyfutalosine. S-Adenosyl-L-methionine + 3-[(1-Carboxyvinyl)oxy]benzoate + H2O <=> 6-Amino-6-deoxyfutalosine + L-Methionine + HCO3- (R10667, EC 2.5.1.120). Catalysed by aminodeoxyfutalosine synthase: HPAG1_0639.
3) 6-Amino-6-deoxyfutalosine <=> Dehypoxanthine futalosine. 6-Amino-6-deoxyfutalosine + H2O <=> Dehypoxanthine futalosine + Adenine (R10668, EC 3.2.2.30). Catalysed by adenosylhomocysteine/aminodeoxyfutalosine nucleosidase: HPAG1_0090.
4) Dehypoxanthine futalosine <=> Cyclic dehypoxanthine futalosine. Dehypoxanthine futalosine + S-Adenosyl-L-methionine <=> Cyclic dehypoxanthine futalosine + 5'-Deoxyadenosine + L-Methionine (R08588, EC 1.21.98.1). Catalysed by cyclic dehypoxanthinyl futalosine synthase: HPAG1_0641.
5) Cyclic dehypoxanthine futalosine <=> 1,4-Dihydroxy-6-naphthoate. Cyclic dehypoxanthine futalosine <=> 1,4-Dihydroxy-6-naphthoate + Glycerone (R08589, EC 4.1.99.29). Catalysed by 5,8-dihydroxy-2-naphthoate synthase: HPAG1_0150.

[Adenine ribonucleotide biosynthesis, IMP => ADP,ATP (module M00049, complete in this genome)]
1) IMP <=> N6-(1,2-Dicarboxyethyl)-AMP. GTP + IMP + L-Aspartate <=> GDP + Orthophosphate + N6-(1,2-Dicarboxyethyl)-AMP (R01135, EC 6.3.4.4). Catalysed by adenylosuccinate synthase: HPAG1_0257.
2) N6-(1,2-Dicarboxyethyl)-AMP <=> AMP. N6-(1,2-Dicarboxyethyl)-AMP <=> Fumarate + AMP (R01083, EC 4.3.2.2). Catalysed by adenylosuccinate lyase: HPAG1_1051.
3) AMP <=> ADP. ATP + AMP <=> 2 ADP (R00127, EC 2.7.4.3). Catalysed by adenylate kinase: HPAG1_0599.
4) ADP <=> ATP. ATP + NDP <=> ADP + Nucleoside triphosphate (R00331, EC 2.7.4.6). Catalysed by nucleoside-diphosphate kinase: HPAG1_0192.

[CMP-KDO biosynthesis, ribulose-5P => CMP-KDO (module M00063, complete in this genome)]
1) D-Ribulose 5-phosphate <=> D-Arabinose 5-phosphate. D-Arabinose 5-phosphate <=> D-Ribulose 5-phosphate (R01530, EC 5.3.1.13). Catalysed by arabinose-5-phosphate isomerase: HPAG1_1354.
2) D-Arabinose 5-phosphate <=> 3-Deoxy-D-manno-octulosonate 8-phosphate. 3-Deoxy-D-manno-octulosonate 8-phosphate + Orthophosphate <=> Phosphoenolpyruvate + D-Arabinose 5-phosphate + H2O (R03254, EC 2.5.1.55). Catalysed by 2-dehydro-3-deoxyphosphooctonate aldolase (KDO 8-P synthase): HPAG1_0003.
3) 3-Deoxy-D-manno-octulosonate 8-phosphate <=> 3-Deoxy-D-manno-octulosonate. 3-Deoxy-D-manno-octulosonate 8-phosphate + H2O <=> 3-Deoxy-D-manno-octulosonate + Orthophosphate (R03350, EC 3.1.3.45). Catalysed by 3-deoxy-D-manno-octulosonate 8-phosphate phosphatase (KDO 8-P phosphatase): HPAG1_1519.
4) 3-Deoxy-D-manno-octulosonate <=> CMP-3-deoxy-D-manno-octulosonate. CTP + 3-Deoxy-D-manno-octulosonate <=> Diphosphate + CMP-3-deoxy-D-manno-octulosonate (R03351, EC 2.7.7.38). Catalysed by 3-deoxy-manno-octulosonate cytidylyltransferase (CMP-KDO synthetase): HPAG1_0233.

[Entner-Doudoroff pathway, glucose-6P => glyceraldehyde-3P + pyruvate (module M00008, complete in this genome)]
1) beta-D-Glucose 6-phosphate <=> D-Glucono-1,5-lactone 6-phosphate. beta-D-Glucose 6-phosphate + NADP+ <=> D-Glucono-1,5-lactone 6-phosphate + NADPH + H+ (R02736, EC 1.1.1.363, 1.1.1.49). Catalysed by glucose-6-phosphate 1-dehydrogenase: HPAG1_1039.
2) D-Glucono-1,5-lactone 6-phosphate <=> 6-Phospho-D-gluconate. D-Glucono-1,5-lactone 6-phosphate + H2O <=> 6-Phospho-D-gluconate (R02035, EC 3.1.1.31). Catalysed by 6-phosphogluconolactonase: HPAG1_1040.
3) 6-Phospho-D-gluconate <=> 2-Dehydro-3-deoxy-6-phospho-D-gluconate. 6-Phospho-D-gluconate <=> 2-Dehydro-3-deoxy-6-phospho-D-gluconate + H2O (R02036, EC 4.2.1.12). Catalysed by phosphogluconate dehydratase: HPAG1_1038.
4) 2-Dehydro-3-deoxy-6-phospho-D-gluconate <=> D-Glyceraldehyde 3-phosphate + Pyruvate (R05605, EC 4.1.2.14). Catalysed by 2-dehydro-3-deoxyphosphogluconate aldolase / (4S)-4-hydroxy-2-oxoglutarate aldolase: HPAG1_1037.

[Fatty acid biosynthesis, initiation (module M00082, complete in this genome)]
1) Acetyl-CoA <=> Malonyl-CoA. ATP + Acetyl-CoA + HCO3- <=> ADP + Orthophosphate + Malonyl-CoA (R00742, EC 6.4.1.2). Catalysed by acetyl-CoA carboxylase, biotin carboxylase subunit: HPAG1_1022; acetyl-CoA carboxylase carboxyl transferase subunit alpha: HPAG1_0535; acetyl-CoA carboxylase carboxyl transferase subunit beta: HPAG1_0934; acetyl-CoA carboxylase biotin carboxyl carrier protein: HPAG1_1021.
2) Malonyl-CoA <=> Malonyl-[acyl-carrier protein]. Malonyl-CoA + Acyl-carrier protein <=> CoA + Malonyl-[acyl-carrier protein] (R01626, EC 2.3.1.39). Catalysed by [acyl-carrier-protein] S-malonyltransferase: HPAG1_0091.
3) From the substrate of step 1: Acetyl-CoA <=> Acetyl-[acyl-carrier protein]. Reaction R01624. No gene is listed for this step.
4) Acetyl-[acyl-carrier protein] + Malonyl-[acyl-carrier protein] <=> Acetoacetyl-[acp]. Reaction R04355 (HPAG1_0536), as in step 1 of module M00083.
  Alternative to steps 3-4: Acetyl-CoA + Malonyl-[acyl-carrier protein] <=> Acetoacetyl-[acp]. Acetyl-CoA + Malonyl-[acyl-carrier protein] <=> Acetoacetyl-[acp] + CoA + CO2 (R10707, EC 2.3.1.180). Catalysed by 3-oxoacyl-[acyl-carrier-protein] synthase III: HPAG1_0196.

[Thiamine salvage pathway, HMP/HET => TMP (module M00899, complete in this genome)]
1) 5-(2-Hydroxyethyl)-4-methylthiazole <=> 4-Methyl-5-(2-phosphooxyethyl)thiazole. ATP + 5-(2-Hydroxyethyl)-4-methylthiazole <=> ADP + 4-Methyl-5-(2-phosphooxyethyl)thiazole (R04448, EC 2.7.1.50). Catalysed by hydroxyethylthiazole kinase: HPAG1_0830.
2) New starting compound: 4-Amino-5-hydroxymethyl-2-methylpyrimidine <=> 4-Amino-2-methyl-5-(phosphooxymethyl)pyrimidine. ATP + 4-Amino-5-hydroxymethyl-2-methylpyrimidine <=> ADP + 4-Amino-2-methyl-5-(phosphooxymethyl)pyrimidine (R03471, EC 2.7.1.49). Catalysed by hydroxymethylpyrimidine/phosphomethylpyrimidine kinase: HPAG1_0829.
3) 4-Amino-2-methyl-5-(phosphooxymethyl)pyrimidine <=> 4-Amino-5-hydroxymethyl-2-methylpyrimidine diphosphate. ATP + 4-Amino-2-methyl-5-(phosphooxymethyl)pyrimidine <=> ADP + 4-Amino-5-hydroxymethyl-2-methylpyrimidine diphosphate (R04509, EC 2.7.4.7). Catalysed by hydroxymethylpyrimidine/phosphomethylpyrimidine kinase: HPAG1_0829.
4) 4-Amino-5-hydroxymethyl-2-methylpyrimidine diphosphate + 4-Methyl-5-(2-phosphooxyethyl)thiazole <=> Thiamin monophosphate. 4-Amino-5-hydroxymethyl-2-methylpyrimidine diphosphate + 4-Methyl-5-(2-phosphooxyethyl)thiazole <=> Diphosphate + Thiamin monophosphate (R03223, EC 2.5.1.3). Catalysed by thiamine-phosphate pyrophosphorylase: HPAG1_0828.

[UDP-Glc biosynthesis, Glc => UDP-Glc (module M00549, complete in this genome)]
1) alpha-D-Glucose <=> alpha-D-Glucose 6-phosphate. ATP + alpha-D-Glucose <=> ADP + alpha-D-Glucose 6-phosphate (R01786, EC 2.7.1.2). Catalysed by glucokinase: HPAG1_1041.
2) alpha-D-Glucose 6-phosphate <=> D-Glucose 1-phosphate. D-Glucose 1-phosphate <=> alpha-D-Glucose 6-phosphate (R00959, EC 5.4.2.2). Catalysed by phosphomannomutase / phosphoglucomutase: HPAG1_1219.
3) D-Glucose 1-phosphate <=> UDP-glucose. UTP + D-Glucose 1-phosphate <=> Diphosphate + UDP-glucose (R00289, EC 2.7.7.9). Catalysed by UTP--glucose-1-phosphate uridylyltransferase: HPAG1_0631.

[Phosphatidylethanolamine (PE) biosynthesis, PA => PS => PE (module M00093, complete in this genome)]
1) Phosphatidate <=> CDP-diacylglycerol. CTP + Phosphatidate <=> Diphosphate + CDP-diacylglycerol (R01799, EC 2.7.7.41). Catalysed by phosphatidate cytidylyltransferase: HPAG1_0216.
2) CDP-diacylglycerol <=> Phosphatidylserine. CDP-diacylglycerol + L-Serine <=> CMP + Phosphatidylserine (R01800, EC 2.7.8.8). Catalysed by CDP-diacylglycerol---serine O-phosphatidyltransferase: HPAG1_0376.
3) Phosphatidylserine <=> Phosphatidylethanolamine. Phosphatidylserine <=> Phosphatidylethanolamine + CO2 (R02055, EC 4.1.1.65). Catalysed by phosphatidylserine decarboxylase: HPAG1_1304.

[Cysteine biosynthesis, serine => cysteine (module M00021, complete in this genome)]
1) L-Serine <=> O-Acetyl-L-serine. L-Serine + Acetyl-CoA <=> O-Acetyl-L-serine + CoA (R00586, EC 2.3.1.30). Catalysed by serine O-acetyltransferase: HPAG1_1152.
2) O-Acetyl-L-serine + Hydrogen sulfide <=> L-Cysteine. O-Acetyl-L-serine + Hydrogen sulfide <=> L-Cysteine + Acetate (R00897, EC 2.5.1.47). Catalysed by cysteine synthase: HPAG1_0107.

[Proline degradation, proline => glutamate (module M00970, complete in this genome)]
1) L-Proline <=> (S)-1-Pyrroline-5-carboxylate. L-Proline + Quinone <=> (S)-1-Pyrroline-5-carboxylate + Hydroquinone (R01253, EC 1.5.5.2). Catalysed by RHH-type transcriptional regulator, proline utilization regulon repressor / proline dehydrogenase / delta 1-pyrroline-5-carboxylate dehydrogenase: HPAG1_0053.
2) (S)-1-Pyrroline-5-carboxylate <=> L-Glutamate 5-semialdehyde. L-Glutamate 5-semialdehyde <=> (S)-1-Pyrroline-5-carboxylate + H2O (R03314). Non-enzymatic.
3) L-Glutamate 5-semialdehyde <=> L-Glutamate. L-Glutamate 5-semialdehyde + NADP+ + H2O <=> L-Glutamate + NADPH + H+ (R13148, EC 1.2.1.88). Catalysed by RHH-type transcriptional regulator, proline utilization regulon repressor / proline dehydrogenase / delta 1-pyrroline-5-carboxylate dehydrogenase: HPAG1_0053.

[GDP-L-Fuc biosynthesis, GDP-Man => GDP-L-Fuc (module M01016, complete in this genome)]
1) GDP-mannose <=> GDP-4-dehydro-6-deoxy-D-mannose. GDP-mannose <=> GDP-4-dehydro-6-deoxy-D-mannose + H2O (R00888, EC 4.2.1.47). Catalysed by GDPmannose 4,6-dehydratase: HPAG1_0041.
2) GDP-4-dehydro-6-deoxy-D-mannose <=> GDP-L-fucose. GDP-L-fucose + NADP+ <=> GDP-4-dehydro-6-deoxy-D-mannose + NADPH + H+ (R05692, EC 1.1.1.271). Catalysed by GDP-L-fucose synthase: HPAG1_0042.

[Citrate cycle (TCA cycle, Krebs cycle) (module M00009, partly present)]
1) Acetyl-CoA + Oxaloacetate <=> Citrate. Reaction R00351 (HPAG1_0024), as in step 1 of module M00010.
2) Citrate <=> Isocitrate. Reaction R01325 (HPAG1_0764), as in step 2 of module M00010. Then: Reaction R01900 (HPAG1_0764), as in step 2 of module M00010. Alternatively: Reaction R01324 (HPAG1_0764), as in step 2 of module M00010.
3) Isocitrate <=> 2-Oxoglutarate. Reaction R01899 (HPAG1_0025), as in step 3 of module M00010. Then: Reaction R00268 (HPAG1_0025), as in step 3 of module M00010. Alternatively: Reaction R00267 (HPAG1_0025), as in step 3 of module M00010.
4) 2-Oxoglutarate + Enzyme N6-(lipoyl)lysine => [Dihydrolipoyllysine-residue succinyltransferase] S-succinyldihydrolipoyllysine. Reaction R00621 then R03316 or R01700. No gene is listed for this step.
5) [Dihydrolipoyllysine-residue succinyltransferase] S-succinyldihydrolipoyllysine => Succinyl-CoA + Enzyme N6-(dihydrolipoyl)lysine. Reaction R02570. No gene is listed for this step.
6) Enzyme N6-(dihydrolipoyl)lysine <=> Enzyme N6-(lipoyl)lysine. Reaction R07618. No gene is listed for this step.
  Alternative to steps 4-5: 2-Oxoglutarate <=> Succinyl-CoA. 2 Reduced ferredoxin + Succinyl-CoA + CO2 + 2 H+ <=> 2 Oxidized ferredoxin + 2-Oxoglutarate + CoA (R01197, EC 1.2.7.11, 1.2.7.3). Catalysed by 2-oxoglutarate/2-oxoacid ferredoxin oxidoreductase subunit alpha: HPAG1_0569; 2-oxoglutarate/2-oxoacid ferredoxin oxidoreductase subunit beta: HPAG1_0570; 2-oxoglutarate ferredoxin oxidoreductase subunit delta: HPAG1_0568; 2-oxoglutarate ferredoxin oxidoreductase subunit gamma: HPAG1_0571.
7) Succinyl-CoA <=> Succinate. Reaction R00405 or R00432 or R00727 or R10343. No gene is listed for this step.
8) Succinate <=> Fumarate. Quinone + Succinate <=> Hydroquinone + Fumarate (R02164, EC 1.3.5.1). Catalysed by succinate dehydrogenase flavoprotein subunit: HPAG1_0186; succinate dehydrogenase iron-sulfur subunit: HPAG1_0185; succinate dehydrogenase subunit C: HPAG1_0187.
9) Fumarate <=> (S)-Malate. (S)-Malate <=> Fumarate + H2O (R01082, EC 4.2.1.2). Catalysed by fumarate hydratase, class II: HPAG1_1270.
10) (S)-Malate <=> Oxaloacetate. (S)-Malate + Quinone <=> Oxaloacetate + Hydroquinone (R00361, EC 1.1.5.4). Catalysed by malate dehydrogenase (quinone): HPAG1_0087.

[Reductive pentose phosphate cycle (Calvin cycle) (module M00165, partly present)]
1) CO2 + D-Ribulose 1,5-bisphosphate <=> 3-Phospho-D-glycerate. Reaction R00024. No gene is listed for this step.
2) 3-Phospho-D-glycerate <=> 3-Phospho-D-glyceroyl phosphate. ATP + 3-Phospho-D-glycerate <=> ADP + 3-Phospho-D-glyceroyl phosphate (R01512, EC 2.7.2.3). Catalysed by phosphoglycerate kinase: HPAG1_1292.
3) 3-Phospho-D-glyceroyl phosphate <=> D-Glyceraldehyde 3-phosphate. D-Glyceraldehyde 3-phosphate + Orthophosphate + NAD+ <=> 3-Phospho-D-glyceroyl phosphate + NADH + H+ (R01061, EC 1.2.1.12). Catalysed by glyceraldehyde 3-phosphate dehydrogenase (phosphorylating): HPAG1_0902, HPAG1_1293.
4) D-Glyceraldehyde 3-phosphate <=> Glycerone phosphate (R01015, EC 5.3.1.1). Catalysed by triosephosphate isomerase (TIM): HPAG1_0188.
5) D-Glyceraldehyde 3-phosphate + Glycerone phosphate <=> D-Fructose 1,6-bisphosphate. D-Fructose 1,6-bisphosphate <=> Glycerone phosphate + D-Glyceraldehyde 3-phosphate (R01068, EC 4.1.2.13). Catalysed by fructose-bisphosphate aldolase, class II: HPAG1_0172.
6) D-Fructose 1,6-bisphosphate <=> D-Fructose 6-phosphate. D-Fructose 1,6-bisphosphate + H2O <=> D-Fructose 6-phosphate + Orthophosphate (R00762, EC 3.1.3.11). Catalysed by fructose-1,6-bisphosphatase I: HPAG1_1483.
7) D-Fructose 6-phosphate + D-Glyceraldehyde 3-phosphate <=> D-Erythrose 4-phosphate + D-Xylulose 5-phosphate. Reaction R01067 (HPAG1_0359), as in step 1 of module M00007.
8) D-Erythrose 4-phosphate + Glycerone phosphate <=> Sedoheptulose 1,7-bisphosphate. Sedoheptulose 1,7-bisphosphate <=> Glycerone phosphate + D-Erythrose 4-phosphate (R01829, EC 4.1.2.13). Catalysed by fructose-bisphosphate aldolase, class II: HPAG1_0172.
9) From the product of step 7: D-Erythrose 4-phosphate + D-Fructose 6-phosphate <=> Sedoheptulose 7-phosphate + D-Glyceraldehyde 3-phosphate. Reaction R08575 (HPAG1_1418), as in step 2 of module M00007.
10) From the product of step 8: Sedoheptulose 1,7-bisphosphate <=> Sedoheptulose 7-phosphate. Reaction R01845. No gene is listed for this step.
11) Sedoheptulose 7-phosphate + D-Glyceraldehyde 3-phosphate <=> D-Ribose 5-phosphate + D-Xylulose 5-phosphate. Reaction R01641 (HPAG1_0359), as in step 3 of module M00007.
12) D-Ribose 5-phosphate <=> D-Ribulose 5-phosphate. Reaction R01056 (HPAG1_0553), as in step 5 of module M00007.
13) From the product of step 11: D-Xylulose 5-phosphate <=> D-Ribulose 5-phosphate. Reaction R01529 (HPAG1_1482), as in step 4 of module M00007.
14) D-Ribulose 5-phosphate <=> D-Ribulose 1,5-bisphosphate. Reaction R01523. No gene is listed for this step.

[Pentose phosphate pathway (Pentose phosphate cycle) (module M00004, partly present)]
1) beta-D-Glucose 6-phosphate <=> D-Glucono-1,5-lactone 6-phosphate. Reaction R02736 (HPAG1_1039), as in step 1 of module M00008. Alternatively: beta-D-Glucose 6-phosphate + NAD+ <=> D-Glucono-1,5-lactone 6-phosphate + NADH + H+ (R10907, EC 1.1.1.363). Catalysed by glucose-6-phosphate 1-dehydrogenase: HPAG1_1039.
2) D-Glucono-1,5-lactone 6-phosphate <=> 6-Phospho-D-gluconate. Reaction R02035 (HPAG1_1040), as in step 2 of module M00008.
3) 6-Phospho-D-gluconate <=> D-Ribulose 5-phosphate. Reaction R01528 or R10221. No gene is listed for this step.
4) D-Ribulose 5-phosphate <=> D-Xylulose 5-phosphate. Reaction R01529 (HPAG1_1482), as in step 4 of module M00007.
5) From the product of step 3: D-Ribulose 5-phosphate <=> D-Ribose 5-phosphate. Reaction R01056 (HPAG1_0553), as in step 5 of module M00007.
6) D-Ribose 5-phosphate + D-Xylulose 5-phosphate <=> Sedoheptulose 7-phosphate + D-Glyceraldehyde 3-phosphate. Reaction R01641 (HPAG1_0359), as in step 3 of module M00007.
7) Sedoheptulose 7-phosphate + D-Glyceraldehyde 3-phosphate <=> D-Erythrose 4-phosphate + D-Fructose 6-phosphate. Reaction R08575 (HPAG1_1418), as in step 2 of module M00007.
8) D-Erythrose 4-phosphate + D-Xylulose 5-phosphate <=> D-Fructose 6-phosphate + D-Glyceraldehyde 3-phosphate. Reaction R01067 (HPAG1_0359), as in step 1 of module M00007.
9) D-Fructose 6-phosphate <=> alpha-D-Glucose 6-phosphate. alpha-D-Glucose 6-phosphate <=> D-Fructose 6-phosphate (R13199, EC 5.3.1.9). Catalysed by glucose-6-phosphate isomerase: HPAG1_1105.
10) alpha-D-Glucose 6-phosphate <=> beta-D-Glucose 6-phosphate (R02739, EC 5.3.1.9). Catalysed by glucose-6-phosphate isomerase: HPAG1_1105.

[Tetrahydrofolate biosynthesis, GTP => THF (module M00126, partly present)]
1) GTP <=> Formamidopyrimidine nucleoside triphosphate. Reaction R00428 (HPAG1_0909, HPAG1_0943), as in step 1 of module M00988.
2) Formamidopyrimidine nucleoside triphosphate <=> 2,5-Diaminopyrimidine nucleoside triphosphate. Reaction R05046 (HPAG1_0909, HPAG1_0943), as in step 2 of module M00988.
3) 2,5-Diaminopyrimidine nucleoside triphosphate <=> 2,5-Diamino-6-(5'-triphosphoryl-3',4'-trihydroxy-2'-oxopentyl)-amino-4-oxopyrimidine. Reaction R05048 (HPAG1_0909, HPAG1_0943), as in step 3 of module M00988.
4) 2,5-Diamino-6-(5'-triphosphoryl-3',4'-trihydroxy-2'-oxopentyl)-amino-4-oxopyrimidine <=> 7,8-Dihydroneopterin 3'-triphosphate. Reaction R04639 (HPAG1_0909, HPAG1_0943), as in step 4 of module M00988.
5) 7,8-Dihydroneopterin 3'-triphosphate <=> Dihydroneopterin phosphate. Reaction R04638. No gene is listed for this step.
6) Dihydroneopterin phosphate <=> 7,8-Dihydroneopterin. Reaction R04621. No gene is listed for this step.
7) 7,8-Dihydroneopterin <=> 6-(Hydroxymethyl)-7,8-dihydropterin. 7,8-Dihydroneopterin <=> Glycolaldehyde + 6-(Hydroxymethyl)-7,8-dihydropterin (R03504, EC 4.1.2.25). Catalysed by 7,8-dihydroneopterin aldolase/epimerase/oxygenase: HPAG1_1402.
8) 6-(Hydroxymethyl)-7,8-dihydropterin <=> 6-Hydroxymethyl-7,8-dihydropterin diphosphate. ATP + 6-(Hydroxymethyl)-7,8-dihydropterin <=> AMP + 6-Hydroxymethyl-7,8-dihydropterin diphosphate (R03503, EC 2.7.6.3). Catalysed by 2-amino-4-hydroxy-6-hydroxymethyldihydropteridine diphosphokinase: HPAG1_0411.
9) From the product of step 7: 6-(Hydroxymethyl)-7,8-dihydropterin <=> Dihydropteroate. 6-(Hydroxymethyl)-7,8-dihydropterin + 4-Aminobenzoate <=> Dihydropteroate + H2O (R03066, EC 2.5.1.15). Catalysed by dihydropteroate synthase: HPAG1_1174.
10) From the product of step 8: 6-Hydroxymethyl-7,8-dihydropterin diphosphate <=> Dihydropteroate. 6-Hydroxymethyl-7,8-dihydropterin diphosphate + 4-Aminobenzoate <=> Diphosphate + Dihydropteroate (R03067, EC 2.5.1.15). Catalysed by dihydropteroate synthase: HPAG1_1174.
11) Dihydropteroate <=> Dihydrofolate. ATP + Dihydropteroate + L-Glutamate <=> ADP + Orthophosphate + Dihydrofolate (R02237, EC 6.3.2.12, 6.3.2.17). Catalysed by dihydrofolate synthase / folylpolyglutamate synthase: HPAG1_1494.
12) Dihydrofolate <=> Tetrahydrofolate. Reaction R00936 or R00939. No gene is listed for this step.

[KDO2-lipid A biosynthesis, Raetz pathway, LpxL-LpxM type (module M00060, partly present)]
1) UDP-N-acetyl-alpha-D-glucosamine <=> UDP-3-O-(3-hydroxytetradecanoyl)-N-acetylglucosamine. (3R)-3-Hydroxytetradecanoyl-[acyl-carrier protein] + UDP-N-acetyl-alpha-D-glucosamine <=> Acyl-carrier protein + UDP-3-O-(3-hydroxytetradecanoyl)-N-acetylglucosamine (R04567, EC 2.3.1.129). Catalysed by UDP-N-acetylglucosamine acyltransferase: HPAG1_1321.
2) UDP-3-O-(3-hydroxytetradecanoyl)-N-acetylglucosamine <=> UDP-3-O-(3-hydroxytetradecanoyl)-D-glucosamine. UDP-3-O-(3-hydroxytetradecanoyl)-N-acetylglucosamine + H2O <=> UDP-3-O-(3-hydroxytetradecanoyl)-D-glucosamine + Acetate (R04587, EC 3.5.1.108). Catalysed by UDP-3-O-[3-hydroxymyristoyl] N-acetylglucosamine deacetylase: HPAG1_0395.
3) UDP-3-O-(3-hydroxytetradecanoyl)-D-glucosamine <=> UDP-2,3-bis(3-hydroxytetradecanoyl)glucosamine. UDP-3-O-(3-hydroxytetradecanoyl)-D-glucosamine + (3R)-3-Hydroxytetradecanoyl-[acyl-carrier protein] <=> UDP-2,3-bis(3-hydroxytetradecanoyl)glucosamine + Acyl-carrier protein (R04550, EC 2.3.1.191). Catalysed by UDP-3-O-[3-hydroxymyristoyl] glucosamine N-acyltransferase: HPAG1_0190.
4) UDP-2,3-bis(3-hydroxytetradecanoyl)glucosamine <=> Lipid X. UDP-2,3-bis(3-hydroxytetradecanoyl)glucosamine + H2O <=> UMP + Lipid X (R04549, EC 3.6.1.54). Catalysed by UDP-2,3-diacylglucosamine hydrolase: HPAG1_0998.
5) UDP-2,3-bis(3-hydroxytetradecanoyl)glucosamine + Lipid X <=> Lipid A disaccharide. UDP-2,3-bis(3-hydroxytetradecanoyl)glucosamine + Lipid X <=> UDP + Lipid A disaccharide (R04606, EC 2.4.1.182). Catalysed by lipid-A-disaccharide synthase: HPAG1_0850.
6) Lipid A disaccharide <=> 2,3,2'3'-Tetrakis(3-hydroxytetradecanoyl)-D-glucosaminyl-1,6-beta-D-glucosamine 1,4'-bisphosphate. ATP + Lipid A disaccharide <=> ADP + 2,3,2'3'-Tetrakis(3-hydroxytetradecanoyl)-D-glucosaminyl-1,6-beta-D-glucosamine 1,4'-bisphosphate (R04657, EC 2.7.1.130). Catalysed by tetraacyldisaccharide 4'-kinase: HPAG1_0332.
7) 2,3,2'3'-Tetrakis(3-hydroxytetradecanoyl)-D-glucosaminyl-1,6-beta-D-glucosamine 1,4'-bisphosphate <=> 3-Deoxy-D-manno-octulosonyl-lipid IV(A). 2,3,2'3'-Tetrakis(3-hydroxytetradecanoyl)-D-glucosaminyl-1,6-beta-D-glucosamine 1,4'-bisphosphate + CMP-3-deoxy-D-manno-octulosonate <=> 3-Deoxy-D-manno-octulosonyl-lipid IV(A) + CMP (R04658, EC 2.4.99.12). Catalysed by 3-deoxy-D-manno-octulosonic-acid transferase: HPAG1_0941.
8) 3-Deoxy-D-manno-octulosonyl-lipid IV(A) <=> KDO2-lipid IVA. 3-Deoxy-D-manno-octulosonyl-lipid IV(A) + CMP-3-deoxy-D-manno-octulosonate <=> KDO2-lipid IVA + CMP (R05074, EC 2.4.99.13). Catalysed by 3-deoxy-D-manno-octulosonic-acid transferase: HPAG1_0941.
9) KDO2-lipid IVA <=> Lauroyl-KDO2-lipid IV(A). Dodecanoyl-[acyl-carrier protein] + KDO2-lipid IVA <=> Lauroyl-KDO2-lipid IV(A) + Acyl-carrier protein (R05146, EC 2.3.1.241). Catalysed by Kdo2-lipid IVA lauroyltransferase/acyltransferase: HPAG1_0282.
10) Lauroyl-KDO2-lipid IV(A) <=> KDO2-lipid A. Reaction R05075. No gene is listed for this step.

[Lysine biosynthesis, succinyl-DAP pathway, aspartate => lysine (module M00016, partly present)]
1) L-Aspartate <=> 4-Phospho-L-aspartate. Reaction R00480 (HPAG1_1171), as in step 1 of module M00018.
2) 4-Phospho-L-aspartate <=> L-Aspartate 4-semialdehyde. Reaction R02291 (HPAG1_1130), as in step 2 of module M00018.
3) L-Aspartate 4-semialdehyde <=> (2S,4S)-4-Hydroxy-2,3,4,5-tetrahydrodipicolinate. L-Aspartate 4-semialdehyde + Pyruvate <=> (2S,4S)-4-Hydroxy-2,3,4,5-tetrahydrodipicolinate + H2O (R10147, EC 4.3.3.7). Catalysed by 4-hydroxy-tetrahydrodipicolinate synthase: HPAG1_0433.
4) (2S,4S)-4-Hydroxy-2,3,4,5-tetrahydrodipicolinate <=> 2,3,4,5-Tetrahydrodipicolinate. 2,3,4,5-Tetrahydrodipicolinate + NAD+ + H2O <=> (2S,4S)-4-Hydroxy-2,3,4,5-tetrahydrodipicolinate + NADH + H+ (R04198, EC 1.17.1.8). Catalysed by 4-hydroxy-tetrahydrodipicolinate reductase: HPAG1_0484. Alternatively: 2,3,4,5-Tetrahydrodipicolinate + NADP+ + H2O <=> (2S,4S)-4-Hydroxy-2,3,4,5-tetrahydrodipicolinate + NADPH + H+ (R04199, EC 1.17.1.8). Catalysed by 4-hydroxy-tetrahydrodipicolinate reductase: HPAG1_0484.
5) 2,3,4,5-Tetrahydrodipicolinate <=> N-Succinyl-2-L-amino-6-oxoheptanedioate. Succinyl-CoA + 2,3,4,5-Tetrahydrodipicolinate + H2O <=> CoA + N-Succinyl-2-L-amino-6-oxoheptanedioate (R04365, EC 2.3.1.117). Catalysed by 2,3,4,5-tetrahydropyridine-2,6-dicarboxylate N-succinyltransferase: HPAG1_0609.
6) N-Succinyl-2-L-amino-6-oxoheptanedioate <=> N-Succinyl-LL-2,6-diaminoheptanedioate. Reaction R04475. No gene is listed for this step.
7) N-Succinyl-LL-2,6-diaminoheptanedioate <=> LL-2,6-Diaminoheptanedioate. N-Succinyl-LL-2,6-diaminoheptanedioate + H2O <=> Succinate + LL-2,6-Diaminoheptanedioate (R02734, EC 3.5.1.18). Catalysed by succinyl-diaminopimelate desuccinylase: HPAG1_0213.
8) LL-2,6-Diaminoheptanedioate <=> meso-2,6-Diaminoheptanedioate (R02735, EC 5.1.1.7). Catalysed by diaminopimelate epimerase: HPAG1_0545.
9) meso-2,6-Diaminoheptanedioate <=> L-Lysine. meso-2,6-Diaminoheptanedioate <=> L-Lysine + CO2 (R00451, EC 4.1.1.20). Catalysed by diaminopimelate decarboxylase: HPAG1_0292.

[Reductive citrate cycle (Arnon-Buchanan cycle) (module M00173, partly present)]
1) Acetyl-CoA <=> Pyruvate. 2 Reduced ferredoxin + Acetyl-CoA + CO2 + 2 H+ <=> 2 Oxidized ferredoxin + Pyruvate + CoA (R01196, EC 1.2.7.1, 1.2.7.11). Catalysed by pyruvate ferredoxin oxidoreductase alpha subunit: HPAG1_1049; pyruvate ferredoxin oxidoreductase beta subunit: HPAG1_1050; pyruvate ferredoxin oxidoreductase delta subunit: HPAG1_1048; pyruvate ferredoxin oxidoreductase gamma subunit: HPAG1_1047; 2-oxoglutarate/2-oxoacid ferredoxin oxidoreductase subunit alpha: HPAG1_0569; 2-oxoglutarate/2-oxoacid ferredoxin oxidoreductase subunit beta: HPAG1_0570. Alternatively: Pyruvate + CoA + Oxidized flavodoxin <=> Acetyl-CoA + CO2 + Reduced flavodoxin (R10866, EC 1.2.8.1). Catalysed by pyruvate synthase (flavodoxin) subunit B: HPAG1_1050; pyruvate synthase (flavodoxin) subunit C: HPAG1_1047; pyruvate synthase (flavodoxin) subunit D: HPAG1_1048.
2) Pyruvate <=> Phosphoenolpyruvate. ATP + Pyruvate + H2O <=> AMP + Phosphoenolpyruvate + Orthophosphate (R00199, EC 2.7.9.2). Catalysed by pyruvate, water dikinase: HPAG1_0120.
3) Phosphoenolpyruvate <=> Oxaloacetate. Reaction R00345. No gene is listed for this step.
4) Oxaloacetate <=> (S)-Malate. Reaction R00342. No gene is listed for this step.
5) (S)-Malate <=> Fumarate. Reaction R01082 (HPAG1_1270), as in step 9 of module M00009.
6) Fumarate <=> Succinate. Reaction R02164 (HPAG1_0186, HPAG1_0185, HPAG1_0187), as in step 8 of module M00009.
7) Succinate <=> Succinyl-CoA. Reaction R00405. No gene is listed for this step.
8) Succinyl-CoA <=> 2-Oxoglutarate. Reaction R01197 (HPAG1_0569, HPAG1_0570, HPAG1_0568, HPAG1_0571), as in the alternative to steps 4-5 of module M00009.
9) 2-Oxoglutarate <=> Isocitrate. Reaction R00267 (HPAG1_0025), as in step 3 of module M00010.
10) Isocitrate <=> cis-Aconitate. Reaction R01900 (HPAG1_0764), as in step 2 of module M00010.
11) cis-Aconitate <=> Citrate. Reaction R01325 (HPAG1_0764), as in step 2 of module M00010.
12) Citrate <=> (3S)-Citryl-CoA. Reaction R01322. No gene is listed for this step.
13) (3S)-Citryl-CoA <=> Oxaloacetate + Acetyl-CoA. Reaction R00354. No gene is listed for this step.

[Pimeloyl-ACP biosynthesis, BioC-BioH pathway, malonyl-ACP => pimeloyl-ACP (module M00572, partly present)]
1) Malonyl-[acyl-carrier protein] <=> Malonyl-[acp] methyl ester. S-Adenosyl-L-methionine + Malonyl-[acyl-carrier protein] <=> S-Adenosyl-L-homocysteine + Malonyl-[acp] methyl ester (R09543, EC 2.1.1.197). Catalysed by malonyl-CoA O-methyltransferase: HPAG1_1198.
2) Malonyl-[acp] methyl ester <=> 3-Ketoglutaryl-[acp] methyl ester. Malonyl-[acp] methyl ester + Malonyl-[acyl-carrier protein] <=> 3-Ketoglutaryl-[acp] methyl ester + CO2 + Acyl-carrier protein (R10115, EC 2.3.1.179). Catalysed by 3-oxoacyl-[acyl-carrier-protein] synthase II: HPAG1_0536.
3) 3-Ketoglutaryl-[acp] methyl ester <=> 3-Hydroxyglutaryl-[acp] methyl ester. 3-Ketoglutaryl-[acp] methyl ester + NADPH + H+ <=> 3-Hydroxyglutaryl-[acp] methyl ester + NADP+ (R10116, EC 1.1.1.100). Catalysed by 3-oxoacyl-[acyl-carrier protein] reductase: HPAG1_0540.
4) 3-Hydroxyglutaryl-[acp] methyl ester <=> Enoylglutaryl-[acp] methyl ester. 3-Hydroxyglutaryl-[acp] methyl ester <=> Enoylglutaryl-[acp] methyl ester + H2O (R10117, EC 4.2.1.59). Catalysed by 3-hydroxyacyl-[acyl-carrier-protein] dehydratase: HPAG1_1322.
5) Enoylglutaryl-[acp] methyl ester <=> Glutaryl-[acp] methyl ester. Enoylglutaryl-[acp] methyl ester + NADPH + H+ <=> Glutaryl-[acp] methyl ester + NADP+ (R10118, EC 1.3.1.10). Catalysed by enoyl-[acyl-carrier protein] reductase I: HPAG1_0189.
6) Glutaryl-[acp] methyl ester <=> 3-Ketopimeloyl-[acp] methyl ester. Glutaryl-[acp] methyl ester + Malonyl-[acyl-carrier protein] <=> 3-Ketopimeloyl-[acp] methyl ester + CO2 + Acyl-carrier protein (R10119, EC 2.3.1.179). Catalysed by 3-oxoacyl-[acyl-carrier-protein] synthase II: HPAG1_0536.
7) 3-Ketopimeloyl-[acp] methyl ester <=> 3-Hydroxypimeloyl-[acp] methyl ester. 3-Ketopimeloyl-[acp] methyl ester + NADPH + H+ <=> 3-Hydroxypimeloyl-[acp] methyl ester + NADP+ (R10120, EC 1.1.1.100). Catalysed by 3-oxoacyl-[acyl-carrier protein] reductase: HPAG1_0540.
8) 3-Hydroxypimeloyl-[acp] methyl ester <=> Enoylpimeloyl-[acp] methyl ester. 3-Hydroxypimeloyl-[acp] methyl ester <=> Enoylpimeloyl-[acp] methyl ester + H2O (R10121, EC 4.2.1.59). Catalysed by 3-hydroxyacyl-[acyl-carrier-protein] dehydratase: HPAG1_1322.
9) Enoylpimeloyl-[acp] methyl ester <=> Pimeloyl-[acyl-carrier protein] methyl ester. Enoylpimeloyl-[acp] methyl ester + NADPH + H+ <=> Pimeloyl-[acyl-carrier protein] methyl ester + NADP+ (R10122, EC 1.3.1.10). Catalysed by enoyl-[acyl-carrier protein] reductase I: HPAG1_0189.
10) Pimeloyl-[acyl-carrier protein] methyl ester <=> Pimeloyl-[acyl-carrier protein]. Reaction R09725. No gene is listed for this step.

[Riboflavin biosynthesis, plants and bacteria, GTP => riboflavin/FMN/FAD (module M00125, partly present)]
1) GTP <=> 2,5-Diamino-6-(5-phospho-D-ribosylamino)pyrimidin-4(3H)-one. GTP + 4 H2O <=> Formate + 2,5-Diamino-6-(5-phospho-D-ribosylamino)pyrimidin-4(3H)-one + 2 Orthophosphate (R00425, EC 3.5.4.25). Catalysed by GTP cyclohydrolase II: HPAG1_0787; 3,4-dihydroxy 2-butanone 4-phosphate synthase / GTP cyclohydrolase II: HPAG1_0789.
2) 2,5-Diamino-6-(5-phospho-D-ribosylamino)pyrimidin-4(3H)-one <=> 5-Amino-6-(5'-phosphoribosylamino)uracil. 2,5-Diamino-6-(5-phospho-D-ribosylamino)pyrimidin-4(3H)-one + H2O <=> 5-Amino-6-(5'-phosphoribosylamino)uracil + Ammonia (R03459, EC 3.5.4.26). Catalysed by diaminohydroxyphosphoribosylaminopyrimidine deaminase / 5-amino-6-(5-phosphoribosylamino)uracil reductase: HPAG1_1407.
3) 5-Amino-6-(5'-phosphoribosylamino)uracil <=> 5-Amino-6-(5'-phospho-D-ribitylamino)uracil. 5-Amino-6-(5'-phospho-D-ribitylamino)uracil + NADP+ <=> 5-Amino-6-(5'-phosphoribosylamino)uracil + NADPH + H+ (R03458, EC 1.1.1.193). Catalysed by diaminohydroxyphosphoribosylaminopyrimidine deaminase / 5-amino-6-(5-phosphoribosylamino)uracil reductase: HPAG1_1407.
4) 5-Amino-6-(5'-phospho-D-ribitylamino)uracil <=> 5-Amino-6-(1-D-ribitylamino)uracil. Reaction R07280. No gene is listed for this step.
5) New starting compound: D-Ribulose 5-phosphate <=> L-3,4-Dihydroxybutan-2-one 4-phosphate. D-Ribulose 5-phosphate <=> L-3,4-Dihydroxybutan-2-one 4-phosphate + Formate (R07281, EC 4.1.99.12). Catalysed by 3,4-dihydroxy 2-butanone 4-phosphate synthase / GTP cyclohydrolase II: HPAG1_0789.
6) 5-Amino-6-(1-D-ribitylamino)uracil + L-3,4-Dihydroxybutan-2-one 4-phosphate <=> 6,7-Dimethyl-8-(D-ribityl)lumazine. 5-Amino-6-(1-D-ribitylamino)uracil + L-3,4-Dihydroxybutan-2-one 4-phosphate <=> 6,7-Dimethyl-8-(D-ribityl)lumazine + 2 H2O + Orthophosphate (R04457, EC 2.5.1.78). Catalysed by 6,7-dimethyl-8-ribityllumazine synthase: HPAG1_0002.
7) 6,7-Dimethyl-8-(D-ribityl)lumazine <=> Riboflavin. 2 6,7-Dimethyl-8-(D-ribityl)lumazine <=> Riboflavin + 5-Amino-6-(1-D-ribitylamino)uracil (R00066, EC 2.5.1.9). Catalysed by riboflavin synthase: HPAG1_1523.
8) Riboflavin <=> FMN. ATP + Riboflavin <=> ADP + FMN (R00549, EC 2.7.1.26). Catalysed by riboflavin kinase / FMN adenylyltransferase: HPAG1_0360.
9) FMN <=> FAD. ATP + FMN <=> Diphosphate + FAD (R00161, EC 2.7.7.2). Catalysed by riboflavin kinase / FMN adenylyltransferase: HPAG1_0360.

[Glycolysis (Embden-Meyerhof pathway), glucose => pyruvate (module M00001, partly present)]
1) alpha-D-Glucose <=> alpha-D-Glucose 6-phosphate. Reaction R01786 (HPAG1_1041), as in step 1 of module M00549.
2) alpha-D-Glucose 6-phosphate <=> D-Fructose 6-phosphate. Reaction R13199 (HPAG1_1105), as in step 9 of module M00004.
3) D-Fructose 6-phosphate <=> D-Fructose 1,6-bisphosphate. Reaction R00756 or R05805. No gene is listed for this step.
4) D-Fructose 1,6-bisphosphate <=> Glycerone phosphate + D-Glyceraldehyde 3-phosphate. Reaction R01068 (HPAG1_0172), as in step 5 of module M00165.
5) Glycerone phosphate <=> D-Glyceraldehyde 3-phosphate. Reaction R01015 (HPAG1_0188), as in step 4 of module M00165.
6) D-Glyceraldehyde 3-phosphate <=> 3-Phospho-D-glyceroyl phosphate. Reaction R01061 (HPAG1_0902, HPAG1_1293), as in step 3 of module M00165.
7) 3-Phospho-D-glyceroyl phosphate <=> 3-Phospho-D-glycerate. Reaction R01512 (HPAG1_1292), as in step 2 of module M00165.
8) 3-Phospho-D-glycerate <=> 2-Phospho-D-glycerate. 2-Phospho-D-glycerate <=> 3-Phospho-D-glycerate (R01518, EC 5.4.2.12). Catalysed by 2,3-bisphosphoglycerate-independent phosphoglycerate mutase: HPAG1_0955.
9) 2-Phospho-D-glycerate <=> Phosphoenolpyruvate. 2-Phospho-D-glycerate <=> Phosphoenolpyruvate + H2O (R00658, EC 4.2.1.11). Catalysed by enolase 1/2/3: HPAG1_0152.
10) Phosphoenolpyruvate <=> Pyruvate. Reaction R00200. No gene is listed for this step.

[C5 isoprenoid biosynthesis, non-mevalonate pathway (module M00096, partly present)]
1) D-Glyceraldehyde 3-phosphate + Pyruvate <=> 1-Deoxy-D-xylulose 5-phosphate. Pyruvate + D-Glyceraldehyde 3-phosphate <=> 1-Deoxy-D-xylulose 5-phosphate + CO2 (R05636, EC 2.2.1.7). Catalysed by 1-deoxy-D-xylulose-5-phosphate synthase: HPAG1_0349.
2) 1-Deoxy-D-xylulose 5-phosphate <=> 2-C-Methyl-D-erythritol 4-phosphate. 2-C-Methyl-D-erythritol 4-phosphate + NADP+ <=> 1-Deoxy-D-xylulose 5-phosphate + NADPH + H+ (R05688, EC 1.1.1.267). Catalysed by 1-deoxy-D-xylulose-5-phosphate reductoisomerase: HPAG1_0217.
3) 2-C-Methyl-D-erythritol 4-phosphate <=> 4-(Cytidine 5'-diphospho)-2-C-methyl-D-erythritol. 2-C-Methyl-D-erythritol 4-phosphate + CTP <=> 4-(Cytidine 5'-diphospho)-2-C-methyl-D-erythritol + Diphosphate (R05633, EC 2.7.7.60). Catalysed by 2-C-methyl-D-erythritol 4-phosphate cytidylyltransferase / 2-C-methyl-D-erythritol 2,4-cyclodiphosphate synthase: HPAG1_0427.
